One subsystem of AGORA2 Streptococcus pneumoniae 5185 06, a genome-scale metabolic model of Streptococcus pneumoniae 5185 06, version 2.01: 30 reactions and 28 genes.

1. 6-phospho-beta-glucosidase, EC 3.2.1.86
   Water + Salicin 6-phosphate → 2-(Hydroxymethyl)phenol + D-Glucose 6-phosphate  (cytosol)
   Genes: SPAR127_RS05960 or SPAR127_RS06650
   MetaNetX MNXR68225

2. alpha-D-Glucose 6-phosphate ketol-isomerase, EC 5.3.1.9
   D-Glucose 6-phosphate ⇌ beta-D-glucose 6-phosphate  (cytosol)
   Genes: SPAR127_RS13080
   MetaNetX MNXR69084

3. beta-D-Glucose 6-phosphate ketol-isomerase, EC 5.3.1.9
   beta-D-glucose 6-phosphate ⇌ D-Fructose 6-phosphate  (cytosol)
   Genes: SPAR127_RS13080
   MetaNetX MNXR82946

4. Phosphofructokinase, EC 2.7.1.11
   ATP + D-Fructose 6-phosphate → ADP + D-Fructose 1,6-bisphosphate + proton  (cytosol)
   Genes: 760868.3.1262_22.peg
   MetaNetX MNXR102507

5. Fructose-Bisphosphate Aldolase, EC 4.1.2.13
   D-Fructose 1,6-bisphosphate ⇌ Dihydroxyacetone phosphate + Glyceraldehyde 3-phosphate  (cytosol)
   Genes: 760868.3.580_5.peg
   Rhea 14732; KEGG R01068; MetaNetX MNXR99459

6. Triose-Phosphate Isomerase, EC 5.3.1.1
   Dihydroxyacetone phosphate ⇌ Glyceraldehyde 3-phosphate  (cytosol)
   Genes: 760868.3.1472_45.peg
   KEGG R01015; MetaNetX MNXR104918

7. glyceraldehyde-3-phosphate dehydrogenase (NADP+) irreversible
   Glyceraldehyde 3-phosphate + Water + Nicotinamide adenine dinucleotide phosphate → 3-Phospho-D-glycerate + 2 proton + Nicotinamide adenine dinucleotide phosphate - reduced  (cytosol)
   Genes: SPAR127_RS07055

8. Phosphoglycerate Kinase, EC 2.7.2.3
   3-Phospho-D-glycerate + ATP ⇌ 3-Phospho-D-glyceroyl phosphate + ADP  (cytosol)
   Genes: 760868.3.485_30.peg
   Rhea 14804; KEGG R01512; MetaNetX MNXR102538

9. Glyceraldehyde-3-Phosphate Dehydrogenase, EC 1.2.1.12, 1.2.1.59
   Glyceraldehyde 3-phosphate + Nicotinamide adenine dinucleotide + hydrogenphosphate ⇌ 3-Phospho-D-glyceroyl phosphate + proton + Nicotinamide adenine dinucleotide - reduced  (cytosol)
   Genes: 760868.3.1926_11.peg
   Rhea 10303; KEGG R01061; MetaNetX MNXR100040

10. D-Glyceraldehyde-3-phosphate:NADP+ oxidoreductase(phosphorylating), EC 1.2.1.13, 1.2.1.59
   Glyceraldehyde 3-phosphate + Nicotinamide adenine dinucleotide phosphate + hydrogenphosphate ⇌ 3-Phospho-D-glyceroyl phosphate + proton + Nicotinamide adenine dinucleotide phosphate - reduced  (cytosol)
   Genes: 760868.3.786_12.peg
   MetaNetX MNXR50925

11. Phosphoglycerate Mutase, EC 5.4.2.1, 5.4.2.11, 5.4.2.12
   D-Glycerate 2-phosphate ⇌ 3-Phospho-D-glycerate  (cytosol)
   Genes: 760868.3.1552_33.peg
   Rhea 15904; KEGG R01518; MetaNetX MNXR102547

12. Glucose-6-Phosphate Isomerase, EC 5.3.1.9
   D-Glucose 6-phosphate ⇌ D-Fructose 6-phosphate  (cytosol)
   Genes: 760868.3.1985_27.peg
   MetaNetX MNXR102535

13. Phosphoglucomutase, EC 5.4.2.2, 5.4.2.5, 5.4.2.8
   D-Glucose 1-phosphate ⇌ D-Glucose 6-phosphate  (cytosol)
   Genes: SPAR127_RS09960
   KEGG R08639; MetaNetX MNXR102548

14. Salicin 6 phosphate glucohydrolase, EC 3.2.1.86
   Water + Salicin 6-phosphate → 2-(Hydroxymethyl)phenol + beta-D-glucose 6-phosphate  (cytosol)
   Genes: SPAR127_RS06650 or SPAR127_RS05960
   MetaNetX MNXR54928

15. Arbutin 6-phosphate glucohydrolase, EC 3.2.1.86
   Arbutin 6-phosphate + Water → D-Glucose 6-phosphate + Hydroquinone  (cytosol)
   Genes: SPAR127_RS06650 or SPAR127_RS05960
   MetaNetX MNXR80352

16. Arbutin 6-phosphate glucohydrolase, EC 3.2.1.86
   Arbutin 6-phosphate + Water → beta-D-glucose 6-phosphate + Hydroquinone  (cytosol)
   Genes: SPAR127_RS06650 or SPAR127_RS05960
   MetaNetX MNXR79708

17. Acetyl Coenzyme A Synthetase, EC 6.2.1.1
   Acetate + ATP + Coenzyme A → Acetyl-CoA + AMP + Diphosphate  (cytosol)
   Rhea 23179; KEGG R00235; MetaNetX MNXR95413

18. pyruvate dehydrogenase (dihydrolipoamide) reversible, EC 2.3.1.12
   S-Acetyldihydrolipoamide + Coenzyme A ⇌ Acetyl-CoA + dihydrolipoamide  (cytosol)
   Genes: SPAR127_RS07190
   MetaNetX MNXR55828

19. pyruvate dehydrogenase (dihydrolipoamide dehydrogenase), EC 1.8.1.4
   dihydrolipoamide + Nicotinamide adenine dinucleotide → proton + lipoamide + Nicotinamide adenine dinucleotide - reduced  (cytosol)
   Genes: SPAR127_RS07185 or SPAR127_RS10400
   MetaNetX MNXR55548

20. alcohol dehydrogenase (ethanol), EC 1.1.1.1, 1.1.1.71
   Ethanol + Nicotinamide adenine dinucleotide ⇌ Acetaldehyde + proton + Nicotinamide adenine dinucleotide - reduced  (cytosol)
   Genes: SPAR127_RS04770 or SPAR127_RS11580
   Rhea 25293; KEGG R00754; MetaNetX MNXR95725

21. 6-phospho-beta-glucosidase, EC 3.2.1.86
   6-Phospho-beta-D-glucosyl-(1,4)-D-glucose + Water → D-Glucose 6-phosphate + D-glucose  (cytosol)
   Genes: SPAR127_RS06650 or SPAR127_RS05960
   MetaNetX MNXR93692

22. aldose 1-epimerase (glucose), reversible, EC 5.1.3.3
   beta D-glucose ⇌ D-glucose  (cytosol)
   Genes: SPAR127_RS03700
   MetaNetX MNXR93728

23. Hexokinase (D-Glucose:ATP), EC 2.7.1.1, 2.7.1.2
   ATP + D-glucose → ADP + D-Glucose 6-phosphate + proton  (cytosol)
   Genes: SPAR127_RS06355
   Rhea 17828; KEGG R00299; MetaNetX MNXR100612

24. Enolase, EC 4.2.1.11
   D-Glycerate 2-phosphate ⇌ Water + Phosphoenolpyruvate  (cytosol)
   Genes: 760868.3.794_3.peg
   Rhea 10167; KEGG R00658; MetaNetX MNXR97932

25. Pyruvate Kinase, EC 2.7.1.40
   ADP + proton + Phosphoenolpyruvate → ATP + Pyruvate  (cytosol)
   Genes: 760868.3.1261_36.peg
   Rhea 18160; KEGG R00200; MetaNetX MNXR103371

26. L-Lactate Dehydrogenase, EC 1.1.1.27
   L-lactate + Nicotinamide adenine dinucleotide ⇌ proton + Nicotinamide adenine dinucleotide - reduced + Pyruvate  (cytosol)
   Genes: SPAR127_RS07840
   Rhea 23447; KEGG R00703; MetaNetX MNXR101040

27. fructose-1-phosphate kinase, EC 2.7.1.56
   ATP + D-Fructose 1-phosphate → ADP + D-Fructose 1,6-bisphosphate + proton  (cytosol)
   Genes: SPAR127_RS07710 and SPAR127_RS09445
   MetaNetX MNXR2301

28. glucose-1-phosphate adenylyltransferase, EC 2.7.7.27
   ATP + D-Glucose 1-phosphate + proton → ADP alpha-D-glucoside(2-) + Diphosphate  (cytosol)
   Genes: SPAR127_RS07070 and SPAR127_RS07065
   MetaNetX MNXR33815

29. ATPD-glucose 6-phosphotransferase, EC 2.7.1.1
   ATP + beta D-glucose → ADP + beta-D-glucose 6-phosphate + proton  (cytosol)
   Genes: SPAR127_RS06355
   MetaNetX MNXR5673

30. Phosphofructokinase, EC 2.7.1.11
   ATP + D-Tagatose 6-phosphate → ADP + proton + D-Tagatose 1,6-biphosphate  (cytosol)
   Genes: (SPAR127_RS09445 and SPAR127_RS07710) or SPAR127_RS09335
   MetaNetX MNXR4173

Subsystem: Glycolysis/gluconeogenesis